437897.0 (lanl/friendlyNets): Glycerophospholipid metabolism
Organism: Megamonas funiformis
5 reactions and 3 genes.
The model file names no subsystems; reactions are grouped by the subsystem or pathway that their identifiers have in BiGG, VMH, KEGG or MetaCyc, so a group may be only a fragment of its pathway.

1. sn-Glycero-3-phosphocholine glycerophosphohydrolase (rxn00758_c0), EC 3.1.4.2, 3.1.4.46
   Glycerophosphocholine + H2O -> Choline + H+ + Glycerol-3-phosphate  (cytosol)
   Genes: QIB59069.1

2. sn-Glycerol-3-phosphate:NADP+ 2-oxidoreductase (rxn00612_c0), EC 1.1.1.94
   NADP + Glycerol-3-phosphate <-> NADPH + H+ + Glycerone-phosphate  (cytosol)
   Genes: QIB61090.1

3. sn-Glycerol-3-phosphate:NAD+ 2-oxidoreductase (rxn00611_c0), EC 1.1.1.8, 1.1.1.94
   NAD + Glycerol-3-phosphate <-> NADH + H+ + Glycerone-phosphate  (cytosol)
   Genes: QIB61090.1

4. CTP:sn-glycerol-3-phosphate cytidylyltransferase (rxn00621_c0), EC 2.7.7.39
   CTP + Glycerol-3-phosphate -> CDPglycerol + PPi  (cytosol)
   Genes: QIB60933.1

5. sn-Glycero-3-phosphoethanolamine glycerophosphohydrolase (rxn01073_c0), EC 3.1.4.2, 3.1.4.46
   Glycerophosphoethanolamine + H2O -> Aminoethanol + H+ + Glycerol-3-phosphate  (cytosol)
   Genes: QIB59069.1

Genes: QIB61090.1, QIB59069.1, QIB60933.1